One subsystem of EMBL GEMs Mycoplasma pneumoniae M129, a genome-scale metabolic model of Mycoplasma pneumoniae M129: 3 reactions and 2 genes.
The model file names no subsystems; reactions are grouped by the subsystem or pathway that their identifiers have in BiGG, VMH, KEGG or MetaCyc, so a group may be only a fragment of its pathway.

1. Oxoglutarate dehydrogenase (dihydrolipoamide S-succinyltransferase), EC 2.3.1.61
   CoA + S Succinyldihydrolipoamide => Succinyl-CoA + Dihydrolipoamide  (cytosol)
   Genes: NP_110079.1

2. Fumarase, EC 4.2.1.2
   Fumarate + H2O <=> L-Malate  (cytosol)

3. Malate dehydrogenase, EC 1.1.1.37
   L-Malate + NAD+ <=> H+ + NADH + Oxaloacetate  (cytosol)
   Genes: NP_110363.1

Genes: NP_110079.1, NP_110363.1

Subsystem: Citric Acid Cycle